modelKMX_HSA (edkerk/pcSecYeastSpecies): Transport (part 91 of 101)
Organism: an organism or community that the file does not name
21474 reactions and 269 genes.
The model file names no subsystems; reactions are grouped by the subsystem or pathway that their identifiers have in BiGG, VMH, KEGG or MetaCyc, so a group may be only a fragment of its pathway.

- beta-D-fructose [extracellular] → beta-D-fructose [cytoplasm]. diffusion: beta-D-fructose [e]<=>[c], encoded by KLMA_20402.
- beta-D-fructose [cytoplasm] → beta-D-fructose [extracellular]. diffusion: beta-D-fructose [e]<=>[c], encoded by KLMA_20402.
- beta-D-fructose [extracellular] → beta-D-fructose [cytoplasm]. diffusion: beta-D-fructose [e]<=>[c], encoded by KLMA_20580.
- beta-D-fructose [cytoplasm] → beta-D-fructose [extracellular]. diffusion: beta-D-fructose [e]<=>[c], encoded by KLMA_20580.
- beta-D-fructose [extracellular] → beta-D-fructose [cytoplasm]. diffusion: beta-D-fructose [e]<=>[c], encoded by KLMA_70050.
- beta-D-fructose [cytoplasm] → beta-D-fructose [extracellular]. diffusion: beta-D-fructose [e]<=>[c], encoded by KLMA_70050.
- beta-D-fructose [extracellular] → beta-D-fructose [cytoplasm]. diffusion: beta-D-fructose [e]<=>[c], encoded by KLMA_20830.
- beta-D-fructose [cytoplasm] → beta-D-fructose [extracellular]. diffusion: beta-D-fructose [e]<=>[c], encoded by KLMA_20830.
- beta-D-fructose [extracellular] → beta-D-fructose [cytoplasm]. diffusion: beta-D-fructose [e]<=>[c], encoded by KLMA_30010.
- beta-D-fructose [cytoplasm] → beta-D-fructose [extracellular]. diffusion: beta-D-fructose [e]<=>[c], encoded by KLMA_30010.
- beta-D-fructose [extracellular] → beta-D-fructose [cytoplasm]. diffusion: beta-D-fructose [e]<=>[c], encoded by KLMA_30728.
- beta-D-fructose [cytoplasm] → beta-D-fructose [extracellular]. diffusion: beta-D-fructose [e]<=>[c], encoded by KLMA_30728.
- beta-D-fructose [extracellular] → beta-D-fructose [cytoplasm]. diffusion: beta-D-fructose [e]<=>[c], encoded by KLMA_80005.
- beta-D-fructose [cytoplasm] → beta-D-fructose [extracellular]. diffusion: beta-D-fructose [e]<=>[c], encoded by KLMA_80005.
- beta-D-fructose [extracellular] → beta-D-fructose [cytoplasm]. diffusion: beta-D-fructose [e]<=>[c], encoded by KLMA_20638.
- beta-D-fructose [cytoplasm] → beta-D-fructose [extracellular]. diffusion: beta-D-fructose [e]<=>[c], encoded by KLMA_20638.
- beta-D-fructose [extracellular] → beta-D-fructose [cytoplasm]. diffusion: beta-D-fructose [e]<=>[c], encoded by KLMA_50363.
- beta-D-fructose [cytoplasm] → beta-D-fructose [extracellular]. diffusion: beta-D-fructose [e]<=>[c], encoded by KLMA_50363.
- beta-D-fructose [extracellular] → beta-D-fructose [cytoplasm]. diffusion: beta-D-fructose [e]<=>[c], encoded by KLMA_10545.
- beta-D-fructose [cytoplasm] → beta-D-fructose [extracellular]. diffusion: beta-D-fructose [e]<=>[c], encoded by KLMA_10545.
- beta-D-fructose [extracellular] → beta-D-fructose [cytoplasm]. diffusion: beta-D-fructose [e]<=>[c], encoded by KLMA_50364.
- beta-D-fructose [cytoplasm] → beta-D-fructose [extracellular]. diffusion: beta-D-fructose [e]<=>[c], encoded by KLMA_50364.
- beta-D-fructose [extracellular] → beta-D-fructose [cytoplasm]. diffusion: beta-D-fructose [e]<=>[c], encoded by KLMA_60507.
- beta-D-fructose [cytoplasm] → beta-D-fructose [extracellular]. diffusion: beta-D-fructose [e]<=>[c], encoded by KLMA_60507.
- beta-D-fructose [extracellular] → beta-D-fructose [cytoplasm]. diffusion: beta-D-fructose [e]<=>[c], encoded by KLMA_30607.
- beta-D-fructose [cytoplasm] → beta-D-fructose [extracellular]. diffusion: beta-D-fructose [e]<=>[c], encoded by KLMA_30607.
- beta-D-fructose [extracellular] → beta-D-fructose [cytoplasm]. diffusion: beta-D-fructose [e]<=>[c], encoded by KLMA_60180.
- beta-D-fructose [cytoplasm] → beta-D-fructose [extracellular]. diffusion: beta-D-fructose [e]<=>[c], encoded by KLMA_60180.
- beta-D-fructose [extracellular] → beta-D-fructose [cytoplasm]. diffusion: beta-D-fructose [e]<=>[c], encoded by KLMA_40096.
- beta-D-fructose [cytoplasm] → beta-D-fructose [extracellular]. diffusion: beta-D-fructose [e]<=>[c], encoded by KLMA_40096.
- beta-D-fructose [extracellular] → beta-D-fructose [cytoplasm]. diffusion: beta-D-fructose [e]<=>[c], encoded by KLMA_20544.
- beta-D-fructose [cytoplasm] → beta-D-fructose [extracellular]. diffusion: beta-D-fructose [e]<=>[c], encoded by KLMA_20544.
- beta-D-fructose [extracellular] → beta-D-fructose [cytoplasm]. diffusion: beta-D-fructose [e]<=>[c], encoded by KLMA_70145.
- beta-D-fructose [cytoplasm] → beta-D-fructose [extracellular]. diffusion: beta-D-fructose [e]<=>[c], encoded by KLMA_70145.
- beta-D-fructose [extracellular] → beta-D-fructose [cytoplasm]. diffusion: beta-D-fructose [e]<=>[c], encoded by KLMA_80101.
- beta-D-fructose [cytoplasm] → beta-D-fructose [extracellular]. diffusion: beta-D-fructose [e]<=>[c], encoded by KLMA_80101.
- beta-D-fructose [extracellular] → beta-D-fructose [cytoplasm]. diffusion: beta-D-fructose [e]<=>[c], encoded by KLMA_10546.
- beta-D-fructose [cytoplasm] → beta-D-fructose [extracellular]. diffusion: beta-D-fructose [e]<=>[c], encoded by KLMA_10546.
- beta-D-fructose [extracellular] → beta-D-fructose [cytoplasm]. diffusion: beta-D-fructose [e]<=>[c], encoded by KLMA_10547.
- beta-D-fructose [cytoplasm] → beta-D-fructose [extracellular]. diffusion: beta-D-fructose [e]<=>[c], encoded by KLMA_10547.
- beta-D-fructose [extracellular] → beta-D-fructose [cytoplasm]. diffusion: beta-D-fructose [e]<=>[c], encoded by KLMA_50032.
- beta-D-fructose [cytoplasm] → beta-D-fructose [extracellular]. diffusion: beta-D-fructose [e]<=>[c], encoded by KLMA_50032.
- beta-D-fructose [extracellular] → beta-D-fructose [cytoplasm]. diffusion: beta-D-fructose [e]<=>[c], encoded by KLMA_80389.
- beta-D-fructose [cytoplasm] → beta-D-fructose [extracellular]. diffusion: beta-D-fructose [e]<=>[c], encoded by KLMA_80389.
- beta-D-fructose [extracellular] → beta-D-fructose [cytoplasm]. diffusion: beta-D-fructose [e]<=>[c], encoded by KLMA_70003.
- beta-D-fructose [cytoplasm] → beta-D-fructose [extracellular]. diffusion: beta-D-fructose [e]<=>[c], encoded by KLMA_70003.
- beta-D-fructose [extracellular] → beta-D-fructose [cytoplasm]. diffusion: beta-D-fructose [e]<=>[c], encoded by KLMA_80273.
- beta-D-fructose [cytoplasm] → beta-D-fructose [extracellular]. diffusion: beta-D-fructose [e]<=>[c], encoded by KLMA_80273.
- beta-D-fructose [extracellular] → beta-D-fructose [cytoplasm]. diffusion: beta-D-fructose [e]<=>[c], encoded by KLMA_50360.
- beta-D-fructose [cytoplasm] → beta-D-fructose [extracellular]. diffusion: beta-D-fructose [e]<=>[c], encoded by KLMA_50360.
- beta-D-fructose [extracellular] → beta-D-fructose [cytoplasm]. diffusion: beta-D-fructose [e]<=>[c], encoded by KLMA_50361.
- beta-D-fructose [cytoplasm] → beta-D-fructose [extracellular]. diffusion: beta-D-fructose [e]<=>[c], encoded by KLMA_50361.
- H+ [extracellular] + beta-D-glucose [extracellular] → H+ [cytoplasm] + beta-D-glucose [cytoplasm]. symport: beta-D-glucose, H+ [e]<=>[c], encoded by KLMA_50362.
- H+ [cytoplasm] + beta-D-glucose [cytoplasm] → H+ [extracellular] + beta-D-glucose [extracellular]. symport: beta-D-glucose, H+ [e]<=>[c], encoded by KLMA_50362.
- H+ [extracellular] + beta-D-glucose [extracellular] → H+ [cytoplasm] + beta-D-glucose [cytoplasm]. symport: beta-D-glucose, H+ [e]<=>[c], encoded by KLMA_20402.
- H+ [cytoplasm] + beta-D-glucose [cytoplasm] → H+ [extracellular] + beta-D-glucose [extracellular]. symport: beta-D-glucose, H+ [e]<=>[c], encoded by KLMA_20402.
- H+ [extracellular] + beta-D-glucose [extracellular] → H+ [cytoplasm] + beta-D-glucose [cytoplasm]. symport: beta-D-glucose, H+ [e]<=>[c], encoded by KLMA_20580.
- H+ [cytoplasm] + beta-D-glucose [cytoplasm] → H+ [extracellular] + beta-D-glucose [extracellular]. symport: beta-D-glucose, H+ [e]<=>[c], encoded by KLMA_20580.
- H+ [extracellular] + beta-D-glucose [extracellular] → H+ [cytoplasm] + beta-D-glucose [cytoplasm]. symport: beta-D-glucose, H+ [e]<=>[c], encoded by KLMA_70050.
- H+ [cytoplasm] + beta-D-glucose [cytoplasm] → H+ [extracellular] + beta-D-glucose [extracellular]. symport: beta-D-glucose, H+ [e]<=>[c], encoded by KLMA_70050.
- H+ [extracellular] + beta-D-glucose [extracellular] → H+ [cytoplasm] + beta-D-glucose [cytoplasm]. symport: beta-D-glucose, H+ [e]<=>[c], encoded by KLMA_20830.
- H+ [cytoplasm] + beta-D-glucose [cytoplasm] → H+ [extracellular] + beta-D-glucose [extracellular]. symport: beta-D-glucose, H+ [e]<=>[c], encoded by KLMA_20830.
- H+ [extracellular] + beta-D-glucose [extracellular] → H+ [cytoplasm] + beta-D-glucose [cytoplasm]. symport: beta-D-glucose, H+ [e]<=>[c], encoded by KLMA_30010.
- H+ [cytoplasm] + beta-D-glucose [cytoplasm] → H+ [extracellular] + beta-D-glucose [extracellular]. symport: beta-D-glucose, H+ [e]<=>[c], encoded by KLMA_30010.
- H+ [extracellular] + beta-D-glucose [extracellular] → H+ [cytoplasm] + beta-D-glucose [cytoplasm]. symport: beta-D-glucose, H+ [e]<=>[c], encoded by KLMA_30728.
- H+ [cytoplasm] + beta-D-glucose [cytoplasm] → H+ [extracellular] + beta-D-glucose [extracellular]. symport: beta-D-glucose, H+ [e]<=>[c], encoded by KLMA_30728.
- H+ [extracellular] + beta-D-glucose [extracellular] → H+ [cytoplasm] + beta-D-glucose [cytoplasm]. symport: beta-D-glucose, H+ [e]<=>[c], encoded by KLMA_80005.
- H+ [cytoplasm] + beta-D-glucose [cytoplasm] → H+ [extracellular] + beta-D-glucose [extracellular]. symport: beta-D-glucose, H+ [e]<=>[c], encoded by KLMA_80005.
- H+ [extracellular] + beta-D-glucose [extracellular] → H+ [cytoplasm] + beta-D-glucose [cytoplasm]. symport: beta-D-glucose, H+ [e]<=>[c], encoded by KLMA_20638.
- H+ [cytoplasm] + beta-D-glucose [cytoplasm] → H+ [extracellular] + beta-D-glucose [extracellular]. symport: beta-D-glucose, H+ [e]<=>[c], encoded by KLMA_20638.
- H+ [extracellular] + beta-D-glucose [extracellular] → H+ [cytoplasm] + beta-D-glucose [cytoplasm]. symport: beta-D-glucose, H+ [e]<=>[c], encoded by KLMA_50363.
- H+ [cytoplasm] + beta-D-glucose [cytoplasm] → H+ [extracellular] + beta-D-glucose [extracellular]. symport: beta-D-glucose, H+ [e]<=>[c], encoded by KLMA_50363.
- H+ [extracellular] + beta-D-glucose [extracellular] → H+ [cytoplasm] + beta-D-glucose [cytoplasm]. symport: beta-D-glucose, H+ [e]<=>[c], encoded by KLMA_10545.
- H+ [cytoplasm] + beta-D-glucose [cytoplasm] → H+ [extracellular] + beta-D-glucose [extracellular]. symport: beta-D-glucose, H+ [e]<=>[c], encoded by KLMA_10545.
- H+ [extracellular] + beta-D-glucose [extracellular] → H+ [cytoplasm] + beta-D-glucose [cytoplasm]. symport: beta-D-glucose, H+ [e]<=>[c], encoded by KLMA_50364.
- H+ [cytoplasm] + beta-D-glucose [cytoplasm] → H+ [extracellular] + beta-D-glucose [extracellular]. symport: beta-D-glucose, H+ [e]<=>[c], encoded by KLMA_50364.
- H+ [extracellular] + beta-D-glucose [extracellular] → H+ [cytoplasm] + beta-D-glucose [cytoplasm]. symport: beta-D-glucose, H+ [e]<=>[c], encoded by KLMA_60507.
- H+ [cytoplasm] + beta-D-glucose [cytoplasm] → H+ [extracellular] + beta-D-glucose [extracellular]. symport: beta-D-glucose, H+ [e]<=>[c], encoded by KLMA_60507.
- H+ [extracellular] + beta-D-glucose [extracellular] → H+ [cytoplasm] + beta-D-glucose [cytoplasm]. symport: beta-D-glucose, H+ [e]<=>[c], encoded by KLMA_30607.
- H+ [cytoplasm] + beta-D-glucose [cytoplasm] → H+ [extracellular] + beta-D-glucose [extracellular]. symport: beta-D-glucose, H+ [e]<=>[c], encoded by KLMA_30607.
- H+ [extracellular] + beta-D-glucose [extracellular] → H+ [cytoplasm] + beta-D-glucose [cytoplasm]. symport: beta-D-glucose, H+ [e]<=>[c], encoded by KLMA_60180.
- H+ [cytoplasm] + beta-D-glucose [cytoplasm] → H+ [extracellular] + beta-D-glucose [extracellular]. symport: beta-D-glucose, H+ [e]<=>[c], encoded by KLMA_60180.
- H+ [extracellular] + beta-D-glucose [extracellular] → H+ [cytoplasm] + beta-D-glucose [cytoplasm]. symport: beta-D-glucose, H+ [e]<=>[c], encoded by KLMA_70145.
- H+ [cytoplasm] + beta-D-glucose [cytoplasm] → H+ [extracellular] + beta-D-glucose [extracellular]. symport: beta-D-glucose, H+ [e]<=>[c], encoded by KLMA_70145.
- H+ [extracellular] + beta-D-glucose [extracellular] → H+ [cytoplasm] + beta-D-glucose [cytoplasm]. symport: beta-D-glucose, H+ [e]<=>[c], encoded by KLMA_80101.
- H+ [cytoplasm] + beta-D-glucose [cytoplasm] → H+ [extracellular] + beta-D-glucose [extracellular]. symport: beta-D-glucose, H+ [e]<=>[c], encoded by KLMA_80101.
- H+ [extracellular] + beta-D-glucose [extracellular] → H+ [cytoplasm] + beta-D-glucose [cytoplasm]. symport: beta-D-glucose, H+ [e]<=>[c], encoded by KLMA_10546.
- H+ [cytoplasm] + beta-D-glucose [cytoplasm] → H+ [extracellular] + beta-D-glucose [extracellular]. symport: beta-D-glucose, H+ [e]<=>[c], encoded by KLMA_10546.
- H+ [extracellular] + beta-D-glucose [extracellular] → H+ [cytoplasm] + beta-D-glucose [cytoplasm]. symport: beta-D-glucose, H+ [e]<=>[c], encoded by KLMA_10547.
- H+ [cytoplasm] + beta-D-glucose [cytoplasm] → H+ [extracellular] + beta-D-glucose [extracellular]. symport: beta-D-glucose, H+ [e]<=>[c], encoded by KLMA_10547.
- H+ [extracellular] + beta-D-glucose [extracellular] → H+ [cytoplasm] + beta-D-glucose [cytoplasm]. symport: beta-D-glucose, H+ [e]<=>[c], encoded by KLMA_50032.
- H+ [cytoplasm] + beta-D-glucose [cytoplasm] → H+ [extracellular] + beta-D-glucose [extracellular]. symport: beta-D-glucose, H+ [e]<=>[c], encoded by KLMA_50032.
- H+ [extracellular] + beta-D-glucose [extracellular] → H+ [cytoplasm] + beta-D-glucose [cytoplasm]. symport: beta-D-glucose, H+ [e]<=>[c], encoded by KLMA_80389.
- H+ [cytoplasm] + beta-D-glucose [cytoplasm] → H+ [extracellular] + beta-D-glucose [extracellular]. symport: beta-D-glucose, H+ [e]<=>[c], encoded by KLMA_80389.
- H+ [extracellular] + beta-D-glucose [extracellular] → H+ [cytoplasm] + beta-D-glucose [cytoplasm]. symport: beta-D-glucose, H+ [e]<=>[c], encoded by KLMA_70003.
- H+ [cytoplasm] + beta-D-glucose [cytoplasm] → H+ [extracellular] + beta-D-glucose [extracellular]. symport: beta-D-glucose, H+ [e]<=>[c], encoded by KLMA_70003.
- H+ [extracellular] + beta-D-glucose [extracellular] → H+ [cytoplasm] + beta-D-glucose [cytoplasm]. symport: beta-D-glucose, H+ [e]<=>[c], encoded by KLMA_80273.
- H+ [cytoplasm] + beta-D-glucose [cytoplasm] → H+ [extracellular] + beta-D-glucose [extracellular]. symport: beta-D-glucose, H+ [e]<=>[c], encoded by KLMA_80273.
- H+ [extracellular] + beta-D-glucose [extracellular] → H+ [cytoplasm] + beta-D-glucose [cytoplasm]. symport: beta-D-glucose, H+ [e]<=>[c], encoded by KLMA_50360.
- H+ [cytoplasm] + beta-D-glucose [cytoplasm] → H+ [extracellular] + beta-D-glucose [extracellular]. symport: beta-D-glucose, H+ [e]<=>[c], encoded by KLMA_50360.
- H+ [extracellular] + beta-D-glucose [extracellular] → H+ [cytoplasm] + beta-D-glucose [cytoplasm]. symport: beta-D-glucose, H+ [e]<=>[c], encoded by KLMA_50361.
- H+ [cytoplasm] + beta-D-glucose [cytoplasm] → H+ [extracellular] + beta-D-glucose [extracellular]. symport: beta-D-glucose, H+ [e]<=>[c], encoded by KLMA_50361.
- beta-D-glucose [extracellular] → beta-D-glucose [cytoplasm]. diffusion: beta-D-glucose [e]<=>[c], encoded by KLMA_50362.
- beta-D-glucose [cytoplasm] → beta-D-glucose [extracellular]. diffusion: beta-D-glucose [e]<=>[c], encoded by KLMA_50362.
- beta-D-glucose [extracellular] → beta-D-glucose [cytoplasm]. diffusion: beta-D-glucose [e]<=>[c], encoded by KLMA_20402.
- beta-D-glucose [cytoplasm] → beta-D-glucose [extracellular]. diffusion: beta-D-glucose [e]<=>[c], encoded by KLMA_20402.
- beta-D-glucose [extracellular] → beta-D-glucose [cytoplasm]. diffusion: beta-D-glucose [e]<=>[c], encoded by KLMA_20580.
- beta-D-glucose [cytoplasm] → beta-D-glucose [extracellular]. diffusion: beta-D-glucose [e]<=>[c], encoded by KLMA_20580.
- beta-D-glucose [extracellular] → beta-D-glucose [cytoplasm]. diffusion: beta-D-glucose [e]<=>[c], encoded by KLMA_70050.
- beta-D-glucose [cytoplasm] → beta-D-glucose [extracellular]. diffusion: beta-D-glucose [e]<=>[c], encoded by KLMA_70050.
- beta-D-glucose [extracellular] → beta-D-glucose [cytoplasm]. diffusion: beta-D-glucose [e]<=>[c], encoded by KLMA_20830.
- beta-D-glucose [cytoplasm] → beta-D-glucose [extracellular]. diffusion: beta-D-glucose [e]<=>[c], encoded by KLMA_20830.
- beta-D-glucose [extracellular] → beta-D-glucose [cytoplasm]. diffusion: beta-D-glucose [e]<=>[c], encoded by KLMA_30010.
- beta-D-glucose [cytoplasm] → beta-D-glucose [extracellular]. diffusion: beta-D-glucose [e]<=>[c], encoded by KLMA_30010.
- beta-D-glucose [extracellular] → beta-D-glucose [cytoplasm]. diffusion: beta-D-glucose [e]<=>[c], encoded by KLMA_30728.
- beta-D-glucose [cytoplasm] → beta-D-glucose [extracellular]. diffusion: beta-D-glucose [e]<=>[c], encoded by KLMA_30728.
- beta-D-glucose [extracellular] → beta-D-glucose [cytoplasm]. diffusion: beta-D-glucose [e]<=>[c], encoded by KLMA_80005.
- beta-D-glucose [cytoplasm] → beta-D-glucose [extracellular]. diffusion: beta-D-glucose [e]<=>[c], encoded by KLMA_80005.
- beta-D-glucose [extracellular] → beta-D-glucose [cytoplasm]. diffusion: beta-D-glucose [e]<=>[c], encoded by KLMA_20638.
- beta-D-glucose [cytoplasm] → beta-D-glucose [extracellular]. diffusion: beta-D-glucose [e]<=>[c], encoded by KLMA_20638.
- beta-D-glucose [extracellular] → beta-D-glucose [cytoplasm]. diffusion: beta-D-glucose [e]<=>[c], encoded by KLMA_50363.
- beta-D-glucose [cytoplasm] → beta-D-glucose [extracellular]. diffusion: beta-D-glucose [e]<=>[c], encoded by KLMA_50363.
- beta-D-glucose [extracellular] → beta-D-glucose [cytoplasm]. diffusion: beta-D-glucose [e]<=>[c], encoded by KLMA_10545.
- beta-D-glucose [cytoplasm] → beta-D-glucose [extracellular]. diffusion: beta-D-glucose [e]<=>[c], encoded by KLMA_10545.
- beta-D-glucose [extracellular] → beta-D-glucose [cytoplasm]. diffusion: beta-D-glucose [e]<=>[c], encoded by KLMA_50364.
- beta-D-glucose [cytoplasm] → beta-D-glucose [extracellular]. diffusion: beta-D-glucose [e]<=>[c], encoded by KLMA_50364.
- beta-D-glucose [extracellular] → beta-D-glucose [cytoplasm]. diffusion: beta-D-glucose [e]<=>[c], encoded by KLMA_60507.
- beta-D-glucose [cytoplasm] → beta-D-glucose [extracellular]. diffusion: beta-D-glucose [e]<=>[c], encoded by KLMA_60507.
- beta-D-glucose [extracellular] → beta-D-glucose [cytoplasm]. diffusion: beta-D-glucose [e]<=>[c], encoded by KLMA_30607.
- beta-D-glucose [cytoplasm] → beta-D-glucose [extracellular]. diffusion: beta-D-glucose [e]<=>[c], encoded by KLMA_30607.
- beta-D-glucose [extracellular] → beta-D-glucose [cytoplasm]. diffusion: beta-D-glucose [e]<=>[c], encoded by KLMA_60180.
- beta-D-glucose [cytoplasm] → beta-D-glucose [extracellular]. diffusion: beta-D-glucose [e]<=>[c], encoded by KLMA_60180.
- beta-D-glucose [extracellular] → beta-D-glucose [cytoplasm]. diffusion: beta-D-glucose [e]<=>[c], encoded by KLMA_40096.
- beta-D-glucose [cytoplasm] → beta-D-glucose [extracellular]. diffusion: beta-D-glucose [e]<=>[c], encoded by KLMA_40096.
- beta-D-glucose [extracellular] → beta-D-glucose [cytoplasm]. diffusion: beta-D-glucose [e]<=>[c], encoded by KLMA_20544.
- beta-D-glucose [cytoplasm] → beta-D-glucose [extracellular]. diffusion: beta-D-glucose [e]<=>[c], encoded by KLMA_20544.
- beta-D-glucose [extracellular] → beta-D-glucose [cytoplasm]. diffusion: beta-D-glucose [e]<=>[c], encoded by KLMA_70145.
- beta-D-glucose [cytoplasm] → beta-D-glucose [extracellular]. diffusion: beta-D-glucose [e]<=>[c], encoded by KLMA_70145.
- beta-D-glucose [extracellular] → beta-D-glucose [cytoplasm]. diffusion: beta-D-glucose [e]<=>[c], encoded by KLMA_80101.
- beta-D-glucose [cytoplasm] → beta-D-glucose [extracellular]. diffusion: beta-D-glucose [e]<=>[c], encoded by KLMA_80101.
- beta-D-glucose [extracellular] → beta-D-glucose [cytoplasm]. diffusion: beta-D-glucose [e]<=>[c], encoded by KLMA_10546.
- beta-D-glucose [cytoplasm] → beta-D-glucose [extracellular]. diffusion: beta-D-glucose [e]<=>[c], encoded by KLMA_10546.
- beta-D-glucose [extracellular] → beta-D-glucose [cytoplasm]. diffusion: beta-D-glucose [e]<=>[c], encoded by KLMA_10547.
- beta-D-glucose [cytoplasm] → beta-D-glucose [extracellular]. diffusion: beta-D-glucose [e]<=>[c], encoded by KLMA_10547.
- beta-D-glucose [extracellular] → beta-D-glucose [cytoplasm]. diffusion: beta-D-glucose [e]<=>[c], encoded by KLMA_50032.
- beta-D-glucose [cytoplasm] → beta-D-glucose [extracellular]. diffusion: beta-D-glucose [e]<=>[c], encoded by KLMA_50032.
- beta-D-glucose [extracellular] → beta-D-glucose [cytoplasm]. diffusion: beta-D-glucose [e]<=>[c], encoded by KLMA_80389.
- beta-D-glucose [cytoplasm] → beta-D-glucose [extracellular]. diffusion: beta-D-glucose [e]<=>[c], encoded by KLMA_80389.
- beta-D-glucose [extracellular] → beta-D-glucose [cytoplasm]. diffusion: beta-D-glucose [e]<=>[c], encoded by KLMA_70003.
- beta-D-glucose [cytoplasm] → beta-D-glucose [extracellular]. diffusion: beta-D-glucose [e]<=>[c], encoded by KLMA_70003.
- beta-D-glucose [extracellular] → beta-D-glucose [cytoplasm]. diffusion: beta-D-glucose [e]<=>[c], encoded by KLMA_80273.
- beta-D-glucose [cytoplasm] → beta-D-glucose [extracellular]. diffusion: beta-D-glucose [e]<=>[c], encoded by KLMA_80273.
- beta-D-glucose [extracellular] → beta-D-glucose [cytoplasm]. diffusion: beta-D-glucose [e]<=>[c], encoded by KLMA_50360.
- beta-D-glucose [cytoplasm] → beta-D-glucose [extracellular]. diffusion: beta-D-glucose [e]<=>[c], encoded by KLMA_50360.
- beta-D-glucose [extracellular] → beta-D-glucose [cytoplasm]. diffusion: beta-D-glucose [e]<=>[c], encoded by KLMA_50361.
- beta-D-glucose [cytoplasm] → beta-D-glucose [extracellular]. diffusion: beta-D-glucose [e]<=>[c], encoded by KLMA_50361.
- H+ [extracellular] + cellobiose [extracellular] → H+ [cytoplasm] + cellobiose [cytoplasm]. symport: cellobiose, H+ [e]<=>[c], encoded by KLMA_20580.
- H+ [cytoplasm] + cellobiose [cytoplasm] → H+ [extracellular] + cellobiose [extracellular]. symport: cellobiose, H+ [e]<=>[c], encoded by KLMA_20580.
- H+ [extracellular] + cellobiose [extracellular] → H+ [cytoplasm] + cellobiose [cytoplasm]. symport: cellobiose, H+ [e]<=>[c], encoded by KLMA_20638.
- H+ [cytoplasm] + cellobiose [cytoplasm] → H+ [extracellular] + cellobiose [extracellular]. symport: cellobiose, H+ [e]<=>[c], encoded by KLMA_20638.
- H+ [extracellular] + cellobiose [extracellular] → H+ [cytoplasm] + cellobiose [cytoplasm]. symport: cellobiose, H+ [e]<=>[c], encoded by KLMA_50363.
- H+ [cytoplasm] + cellobiose [cytoplasm] → H+ [extracellular] + cellobiose [extracellular]. symport: cellobiose, H+ [e]<=>[c], encoded by KLMA_50363.
- H+ [extracellular] + cellobiose [extracellular] → H+ [cytoplasm] + cellobiose [cytoplasm]. symport: cellobiose, H+ [e]<=>[c], encoded by KLMA_50364.
- H+ [cytoplasm] + cellobiose [cytoplasm] → H+ [extracellular] + cellobiose [extracellular]. symport: cellobiose, H+ [e]<=>[c], encoded by KLMA_50364.
- H+ [extracellular] + cellobiose [extracellular] → H+ [cytoplasm] + cellobiose [cytoplasm]. symport: cellobiose, H+ [e]<=>[c], encoded by KLMA_60507.
- H+ [cytoplasm] + cellobiose [cytoplasm] → H+ [extracellular] + cellobiose [extracellular]. symport: cellobiose, H+ [e]<=>[c], encoded by KLMA_60507.
- H+ [extracellular] + cellobiose [extracellular] → H+ [cytoplasm] + cellobiose [cytoplasm]. symport: cellobiose, H+ [e]<=>[c], encoded by KLMA_80101.
- H+ [cytoplasm] + cellobiose [cytoplasm] → H+ [extracellular] + cellobiose [extracellular]. symport: cellobiose, H+ [e]<=>[c], encoded by KLMA_80101.
- H+ [extracellular] + cellobiose [extracellular] → H+ [cytoplasm] + cellobiose [cytoplasm]. symport: cellobiose, H+ [e]<=>[c], encoded by KLMA_10545.
- H+ [cytoplasm] + cellobiose [cytoplasm] → H+ [extracellular] + cellobiose [extracellular]. symport: cellobiose, H+ [e]<=>[c], encoded by KLMA_10545.
- H+ [extracellular] + cellobiose [extracellular] → H+ [cytoplasm] + cellobiose [cytoplasm]. symport: cellobiose, H+ [e]<=>[c], encoded by KLMA_10546.
- H+ [cytoplasm] + cellobiose [cytoplasm] → H+ [extracellular] + cellobiose [extracellular]. symport: cellobiose, H+ [e]<=>[c], encoded by KLMA_10546.
- H+ [extracellular] + cellobiose [extracellular] → H+ [cytoplasm] + cellobiose [cytoplasm]. symport: cellobiose, H+ [e]<=>[c], encoded by KLMA_10547.
- H+ [cytoplasm] + cellobiose [cytoplasm] → H+ [extracellular] + cellobiose [extracellular]. symport: cellobiose, H+ [e]<=>[c], encoded by KLMA_10547.
- H+ [extracellular] + cellobiose [extracellular] → H+ [cytoplasm] + cellobiose [cytoplasm]. symport: cellobiose, H+ [e]<=>[c], encoded by KLMA_50032.
- H+ [cytoplasm] + cellobiose [cytoplasm] → H+ [extracellular] + cellobiose [extracellular]. symport: cellobiose, H+ [e]<=>[c], encoded by KLMA_50032.
- H+ [extracellular] + cellobiose [extracellular] → H+ [cytoplasm] + cellobiose [cytoplasm]. symport: cellobiose, H+ [e]<=>[c], encoded by KLMA_80389.
- H+ [cytoplasm] + cellobiose [cytoplasm] → H+ [extracellular] + cellobiose [extracellular]. symport: cellobiose, H+ [e]<=>[c], encoded by KLMA_80389.
- H+ [extracellular] + cellobiose [extracellular] → H+ [cytoplasm] + cellobiose [cytoplasm]. symport: cellobiose, H+ [e]<=>[c], encoded by KLMA_70003.
- H+ [cytoplasm] + cellobiose [cytoplasm] → H+ [extracellular] + cellobiose [extracellular]. symport: cellobiose, H+ [e]<=>[c], encoded by KLMA_70003.
- H+ [extracellular] + cellobiose [extracellular] → H+ [cytoplasm] + cellobiose [cytoplasm]. symport: cellobiose, H+ [e]<=>[c], encoded by KLMA_50360.
- H+ [cytoplasm] + cellobiose [cytoplasm] → H+ [extracellular] + cellobiose [extracellular]. symport: cellobiose, H+ [e]<=>[c], encoded by KLMA_50360.
- H+ [extracellular] + cellobiose [extracellular] → H+ [cytoplasm] + cellobiose [cytoplasm]. symport: cellobiose, H+ [e]<=>[c], encoded by KLMA_50361.
- H+ [cytoplasm] + cellobiose [cytoplasm] → H+ [extracellular] + cellobiose [extracellular]. symport: cellobiose, H+ [e]<=>[c], encoded by KLMA_50361.
- H+ [extracellular] + cellobiose [extracellular] → H+ [cytoplasm] + cellobiose [cytoplasm]. symport: cellobiose, H+ [e]<=>[c], encoded by KLMA_50362.
- H+ [cytoplasm] + cellobiose [cytoplasm] → H+ [extracellular] + cellobiose [extracellular]. symport: cellobiose, H+ [e]<=>[c], encoded by KLMA_50362.
- H+ [extracellular] + D-arabinose [extracellular] → H+ [cytoplasm] + D-arabinose [cytoplasm]. symport: D-arabinose, H+ [e]<=>[c], encoded by KLMA_50362.
- H+ [cytoplasm] + D-arabinose [cytoplasm] → H+ [extracellular] + D-arabinose [extracellular]. symport: D-arabinose, H+ [e]<=>[c], encoded by KLMA_50362.
- H+ [extracellular] + D-arabinose [extracellular] → H+ [cytoplasm] + D-arabinose [cytoplasm]. symport: D-arabinose, H+ [e]<=>[c], encoded by KLMA_20402.
- H+ [cytoplasm] + D-arabinose [cytoplasm] → H+ [extracellular] + D-arabinose [extracellular]. symport: D-arabinose, H+ [e]<=>[c], encoded by KLMA_20402.
- H+ [extracellular] + D-arabinose [extracellular] → H+ [cytoplasm] + D-arabinose [cytoplasm]. symport: D-arabinose, H+ [e]<=>[c], encoded by KLMA_20580.
- H+ [cytoplasm] + D-arabinose [cytoplasm] → H+ [extracellular] + D-arabinose [extracellular]. symport: D-arabinose, H+ [e]<=>[c], encoded by KLMA_20580.
- H+ [extracellular] + D-arabinose [extracellular] → H+ [cytoplasm] + D-arabinose [cytoplasm]. symport: D-arabinose, H+ [e]<=>[c], encoded by KLMA_70050.
- H+ [cytoplasm] + D-arabinose [cytoplasm] → H+ [extracellular] + D-arabinose [extracellular]. symport: D-arabinose, H+ [e]<=>[c], encoded by KLMA_70050.
- H+ [extracellular] + D-arabinose [extracellular] → H+ [cytoplasm] + D-arabinose [cytoplasm]. symport: D-arabinose, H+ [e]<=>[c], encoded by KLMA_20830.
- H+ [cytoplasm] + D-arabinose [cytoplasm] → H+ [extracellular] + D-arabinose [extracellular]. symport: D-arabinose, H+ [e]<=>[c], encoded by KLMA_20830.
- H+ [extracellular] + D-arabinose [extracellular] → H+ [cytoplasm] + D-arabinose [cytoplasm]. symport: D-arabinose, H+ [e]<=>[c], encoded by KLMA_30010.
- H+ [cytoplasm] + D-arabinose [cytoplasm] → H+ [extracellular] + D-arabinose [extracellular]. symport: D-arabinose, H+ [e]<=>[c], encoded by KLMA_30010.
- H+ [extracellular] + D-arabinose [extracellular] → H+ [cytoplasm] + D-arabinose [cytoplasm]. symport: D-arabinose, H+ [e]<=>[c], encoded by KLMA_30728.
- H+ [cytoplasm] + D-arabinose [cytoplasm] → H+ [extracellular] + D-arabinose [extracellular]. symport: D-arabinose, H+ [e]<=>[c], encoded by KLMA_30728.
- H+ [extracellular] + D-arabinose [extracellular] → H+ [cytoplasm] + D-arabinose [cytoplasm]. symport: D-arabinose, H+ [e]<=>[c], encoded by KLMA_80005.
- H+ [cytoplasm] + D-arabinose [cytoplasm] → H+ [extracellular] + D-arabinose [extracellular]. symport: D-arabinose, H+ [e]<=>[c], encoded by KLMA_80005.
- H+ [extracellular] + D-arabinose [extracellular] → H+ [cytoplasm] + D-arabinose [cytoplasm]. symport: D-arabinose, H+ [e]<=>[c], encoded by KLMA_20638.
- H+ [cytoplasm] + D-arabinose [cytoplasm] → H+ [extracellular] + D-arabinose [extracellular]. symport: D-arabinose, H+ [e]<=>[c], encoded by KLMA_20638.
- H+ [extracellular] + D-arabinose [extracellular] → H+ [cytoplasm] + D-arabinose [cytoplasm]. symport: D-arabinose, H+ [e]<=>[c], encoded by KLMA_50363.
- H+ [cytoplasm] + D-arabinose [cytoplasm] → H+ [extracellular] + D-arabinose [extracellular]. symport: D-arabinose, H+ [e]<=>[c], encoded by KLMA_50363.
- H+ [extracellular] + D-arabinose [extracellular] → H+ [cytoplasm] + D-arabinose [cytoplasm]. symport: D-arabinose, H+ [e]<=>[c], encoded by KLMA_10545.
- H+ [cytoplasm] + D-arabinose [cytoplasm] → H+ [extracellular] + D-arabinose [extracellular]. symport: D-arabinose, H+ [e]<=>[c], encoded by KLMA_10545.
- H+ [extracellular] + D-arabinose [extracellular] → H+ [cytoplasm] + D-arabinose [cytoplasm]. symport: D-arabinose, H+ [e]<=>[c], encoded by KLMA_50364.
- H+ [cytoplasm] + D-arabinose [cytoplasm] → H+ [extracellular] + D-arabinose [extracellular]. symport: D-arabinose, H+ [e]<=>[c], encoded by KLMA_50364.
- H+ [extracellular] + D-arabinose [extracellular] → H+ [cytoplasm] + D-arabinose [cytoplasm]. symport: D-arabinose, H+ [e]<=>[c], encoded by KLMA_60507.
- H+ [cytoplasm] + D-arabinose [cytoplasm] → H+ [extracellular] + D-arabinose [extracellular]. symport: D-arabinose, H+ [e]<=>[c], encoded by KLMA_60507.
- H+ [extracellular] + D-arabinose [extracellular] → H+ [cytoplasm] + D-arabinose [cytoplasm]. symport: D-arabinose, H+ [e]<=>[c], encoded by KLMA_30607.
- H+ [cytoplasm] + D-arabinose [cytoplasm] → H+ [extracellular] + D-arabinose [extracellular]. symport: D-arabinose, H+ [e]<=>[c], encoded by KLMA_30607.
- H+ [extracellular] + D-arabinose [extracellular] → H+ [cytoplasm] + D-arabinose [cytoplasm]. symport: D-arabinose, H+ [e]<=>[c], encoded by KLMA_60180.
- H+ [cytoplasm] + D-arabinose [cytoplasm] → H+ [extracellular] + D-arabinose [extracellular]. symport: D-arabinose, H+ [e]<=>[c], encoded by KLMA_60180.
- H+ [extracellular] + D-arabinose [extracellular] → H+ [cytoplasm] + D-arabinose [cytoplasm]. symport: D-arabinose, H+ [e]<=>[c], encoded by KLMA_70145.
- H+ [cytoplasm] + D-arabinose [cytoplasm] → H+ [extracellular] + D-arabinose [extracellular]. symport: D-arabinose, H+ [e]<=>[c], encoded by KLMA_70145.
- H+ [extracellular] + D-arabinose [extracellular] → H+ [cytoplasm] + D-arabinose [cytoplasm]. symport: D-arabinose, H+ [e]<=>[c], encoded by KLMA_80101.
- H+ [cytoplasm] + D-arabinose [cytoplasm] → H+ [extracellular] + D-arabinose [extracellular]. symport: D-arabinose, H+ [e]<=>[c], encoded by KLMA_80101.
- H+ [extracellular] + D-arabinose [extracellular] → H+ [cytoplasm] + D-arabinose [cytoplasm]. symport: D-arabinose, H+ [e]<=>[c], encoded by KLMA_10546.
- H+ [cytoplasm] + D-arabinose [cytoplasm] → H+ [extracellular] + D-arabinose [extracellular]. symport: D-arabinose, H+ [e]<=>[c], encoded by KLMA_10546.
- H+ [extracellular] + D-arabinose [extracellular] → H+ [cytoplasm] + D-arabinose [cytoplasm]. symport: D-arabinose, H+ [e]<=>[c], encoded by KLMA_10547.
- H+ [cytoplasm] + D-arabinose [cytoplasm] → H+ [extracellular] + D-arabinose [extracellular]. symport: D-arabinose, H+ [e]<=>[c], encoded by KLMA_10547.
- H+ [extracellular] + D-arabinose [extracellular] → H+ [cytoplasm] + D-arabinose [cytoplasm]. symport: D-arabinose, H+ [e]<=>[c], encoded by KLMA_50032.
- H+ [cytoplasm] + D-arabinose [cytoplasm] → H+ [extracellular] + D-arabinose [extracellular]. symport: D-arabinose, H+ [e]<=>[c], encoded by KLMA_50032.
- H+ [extracellular] + D-arabinose [extracellular] → H+ [cytoplasm] + D-arabinose [cytoplasm]. symport: D-arabinose, H+ [e]<=>[c], encoded by KLMA_80389.
- H+ [cytoplasm] + D-arabinose [cytoplasm] → H+ [extracellular] + D-arabinose [extracellular]. symport: D-arabinose, H+ [e]<=>[c], encoded by KLMA_80389.
- H+ [extracellular] + D-arabinose [extracellular] → H+ [cytoplasm] + D-arabinose [cytoplasm]. symport: D-arabinose, H+ [e]<=>[c], encoded by KLMA_70003.
- H+ [cytoplasm] + D-arabinose [cytoplasm] → H+ [extracellular] + D-arabinose [extracellular]. symport: D-arabinose, H+ [e]<=>[c], encoded by KLMA_70003.
- H+ [extracellular] + D-arabinose [extracellular] → H+ [cytoplasm] + D-arabinose [cytoplasm]. symport: D-arabinose, H+ [e]<=>[c], encoded by KLMA_80273.
- H+ [cytoplasm] + D-arabinose [cytoplasm] → H+ [extracellular] + D-arabinose [extracellular]. symport: D-arabinose, H+ [e]<=>[c], encoded by KLMA_80273.
- H+ [extracellular] + D-arabinose [extracellular] → H+ [cytoplasm] + D-arabinose [cytoplasm]. symport: D-arabinose, H+ [e]<=>[c], encoded by KLMA_50360.
- H+ [cytoplasm] + D-arabinose [cytoplasm] → H+ [extracellular] + D-arabinose [extracellular]. symport: D-arabinose, H+ [e]<=>[c], encoded by KLMA_50360.
- H+ [extracellular] + D-arabinose [extracellular] → H+ [cytoplasm] + D-arabinose [cytoplasm]. symport: D-arabinose, H+ [e]<=>[c], encoded by KLMA_50361.
- H+ [cytoplasm] + D-arabinose [cytoplasm] → H+ [extracellular] + D-arabinose [extracellular]. symport: D-arabinose, H+ [e]<=>[c], encoded by KLMA_50361.
- H+ [extracellular] + D-galactose [extracellular] → H+ [cytoplasm] + D-galactose [cytoplasm]. symport: D-galactose, H+ [e]<=>[c], encoded by KLMA_50362.
- H+ [cytoplasm] + D-galactose [cytoplasm] → H+ [extracellular] + D-galactose [extracellular]. symport: D-galactose, H+ [e]<=>[c], encoded by KLMA_50362.
- H+ [extracellular] + D-galactose [extracellular] → H+ [cytoplasm] + D-galactose [cytoplasm]. symport: D-galactose, H+ [e]<=>[c], encoded by KLMA_20402.
- H+ [cytoplasm] + D-galactose [cytoplasm] → H+ [extracellular] + D-galactose [extracellular]. symport: D-galactose, H+ [e]<=>[c], encoded by KLMA_20402.
- H+ [extracellular] + D-galactose [extracellular] → H+ [cytoplasm] + D-galactose [cytoplasm]. symport: D-galactose, H+ [e]<=>[c], encoded by KLMA_20580.
- H+ [cytoplasm] + D-galactose [cytoplasm] → H+ [extracellular] + D-galactose [extracellular]. symport: D-galactose, H+ [e]<=>[c], encoded by KLMA_20580.
- H+ [extracellular] + D-galactose [extracellular] → H+ [cytoplasm] + D-galactose [cytoplasm]. symport: D-galactose, H+ [e]<=>[c], encoded by KLMA_70050.
- H+ [cytoplasm] + D-galactose [cytoplasm] → H+ [extracellular] + D-galactose [extracellular]. symport: D-galactose, H+ [e]<=>[c], encoded by KLMA_70050.
- H+ [extracellular] + D-galactose [extracellular] → H+ [cytoplasm] + D-galactose [cytoplasm]. symport: D-galactose, H+ [e]<=>[c], encoded by KLMA_20830.
- H+ [cytoplasm] + D-galactose [cytoplasm] → H+ [extracellular] + D-galactose [extracellular]. symport: D-galactose, H+ [e]<=>[c], encoded by KLMA_20830.
- H+ [extracellular] + D-galactose [extracellular] → H+ [cytoplasm] + D-galactose [cytoplasm]. symport: D-galactose, H+ [e]<=>[c], encoded by KLMA_30010.
- H+ [cytoplasm] + D-galactose [cytoplasm] → H+ [extracellular] + D-galactose [extracellular]. symport: D-galactose, H+ [e]<=>[c], encoded by KLMA_30010.
- H+ [extracellular] + D-galactose [extracellular] → H+ [cytoplasm] + D-galactose [cytoplasm]. symport: D-galactose, H+ [e]<=>[c], encoded by KLMA_30728.
- H+ [cytoplasm] + D-galactose [cytoplasm] → H+ [extracellular] + D-galactose [extracellular]. symport: D-galactose, H+ [e]<=>[c], encoded by KLMA_30728.
- H+ [extracellular] + D-galactose [extracellular] → H+ [cytoplasm] + D-galactose [cytoplasm]. symport: D-galactose, H+ [e]<=>[c], encoded by KLMA_80005.
- H+ [cytoplasm] + D-galactose [cytoplasm] → H+ [extracellular] + D-galactose [extracellular]. symport: D-galactose, H+ [e]<=>[c], encoded by KLMA_80005.
- H+ [extracellular] + D-galactose [extracellular] → H+ [cytoplasm] + D-galactose [cytoplasm]. symport: D-galactose, H+ [e]<=>[c], encoded by KLMA_20638.
- H+ [cytoplasm] + D-galactose [cytoplasm] → H+ [extracellular] + D-galactose [extracellular]. symport: D-galactose, H+ [e]<=>[c], encoded by KLMA_20638.
- H+ [extracellular] + D-galactose [extracellular] → H+ [cytoplasm] + D-galactose [cytoplasm]. symport: D-galactose, H+ [e]<=>[c], encoded by KLMA_50363.
- H+ [cytoplasm] + D-galactose [cytoplasm] → H+ [extracellular] + D-galactose [extracellular]. symport: D-galactose, H+ [e]<=>[c], encoded by KLMA_50363.
- H+ [extracellular] + D-galactose [extracellular] → H+ [cytoplasm] + D-galactose [cytoplasm]. symport: D-galactose, H+ [e]<=>[c], encoded by KLMA_10545.
- H+ [cytoplasm] + D-galactose [cytoplasm] → H+ [extracellular] + D-galactose [extracellular]. symport: D-galactose, H+ [e]<=>[c], encoded by KLMA_10545.
- H+ [extracellular] + D-galactose [extracellular] → H+ [cytoplasm] + D-galactose [cytoplasm]. symport: D-galactose, H+ [e]<=>[c], encoded by KLMA_50364.
- H+ [cytoplasm] + D-galactose [cytoplasm] → H+ [extracellular] + D-galactose [extracellular]. symport: D-galactose, H+ [e]<=>[c], encoded by KLMA_50364.
- H+ [extracellular] + D-galactose [extracellular] → H+ [cytoplasm] + D-galactose [cytoplasm]. symport: D-galactose, H+ [e]<=>[c], encoded by KLMA_60507.
- H+ [cytoplasm] + D-galactose [cytoplasm] → H+ [extracellular] + D-galactose [extracellular]. symport: D-galactose, H+ [e]<=>[c], encoded by KLMA_60507.
- H+ [extracellular] + D-galactose [extracellular] → H+ [cytoplasm] + D-galactose [cytoplasm]. symport: D-galactose, H+ [e]<=>[c], encoded by KLMA_30607.